# Biosynthesis of cofactors - Vibrio lentus (part 1 of 2)
KEGG pathway vle01240
Organism: Vibrio lentus (Prokaryotes > Bacteria > other Gammaproteobacteria > Vibrio)
Genes are placed on KEGG's reference pathway by orthology. The organism may not use every step.
Class: Pathway map

Heme biosynthesis, plants and bacteria, glutamate => heme (module M00121, complete in this genome)
1. L-Glutamate => L-Glutamyl-tRNA(Glu). tRNA(Glu) + L-Glutamate + ATP <=> L-Glutamyl-tRNA(Glu) + Diphosphate + AMP (R05578, EC 6.1.1.17). Catalysed by glutamyl-tRNA synthetase: gltX (ISX51_10905).
2. L-Glutamyl-tRNA(Glu) => (S)-4-Amino-5-oxopentanoate. L-Glutamyl-tRNA(Glu) + NADPH + H+ <=> (S)-4-Amino-5-oxopentanoate + tRNA(Glu) + NADP+ (R04109, EC 1.2.1.70). Catalysed by glutamyl-tRNA reductase: hemA (ISX51_10785).
3. (S)-4-Amino-5-oxopentanoate => 5-Aminolevulinate. 5-Aminolevulinate <=> (S)-4-Amino-5-oxopentanoate (R02272, EC 5.4.3.8). Catalysed by glutamate-1-semialdehyde 2,1-aminomutase: hemL (ISX51_04285).
4. 5-Aminolevulinate => Porphobilinogen. 2 5-Aminolevulinate <=> Porphobilinogen + 2 H2O (R00036, EC 4.2.1.24). Catalysed by porphobilinogen synthase: hemB (ISX51_01040).
5. Porphobilinogen => Hydroxymethylbilane. 4 Porphobilinogen + H2O <=> Hydroxymethylbilane + 4 Ammonia (R00084, EC 2.5.1.61). Catalysed by hydroxymethylbilane synthase: hemC (ISX51_03150).
6. Hydroxymethylbilane => Uroporphyrinogen III. Hydroxymethylbilane <=> Uroporphyrinogen III + H2O (R03165, EC 4.2.1.75). Catalysed by uroporphyrinogen-III synthase: ISX51_03145.
7. Uroporphyrinogen III => Coproporphyrinogen III. Uroporphyrinogen III <=> Coproporphyrinogen III + 4 CO2 (R03197, EC 4.1.1.37). Catalysed by uroporphyrinogen decarboxylase: hemE (ISX51_03020).
8. Coproporphyrinogen III => Protoporphyrinogen IX. Coproporphyrinogen III + Oxygen <=> Protoporphyrinogen IX + 2 CO2 + 2 H2O (R03220, EC 1.3.3.3). Catalysed by coproporphyrinogen III oxidase: hemF (ISX51_01670). Alternatively: Coproporphyrinogen III + 2 S-Adenosyl-L-methionine <=> Protoporphyrinogen IX + 2 CO2 + 2 L-Methionine + 2 5'-Deoxyadenosine (R06895, EC 1.3.98.3). Catalysed by oxygen-independent coproporphyrinogen III oxidase: hemN (ISX51_00995).
9. Protoporphyrinogen IX => Protoporphyrin. Protoporphyrinogen IX + 3 Quinone <=> Protoporphyrin + 3 Hydroquinone (R09489, EC 1.3.5.3). Catalysed by menaquinone-dependent protoporphyrinogen oxidase: hemG (ISX51_01305).
10. Protoporphyrin => Heme. Protoporphyrin + Fe2+ <=> Heme + 2 H+ (R00310, EC 4.98.1.1). Catalysed by protoporphyrin/coproporphyrin ferrochelatase: hemH (ISX51_05570).

Cobalamin biosynthesis, cobyrinate a,c-diamide => cobalamin (module M00122, complete in this genome)
1. Cob(II)yrinate a,c diamide => Adenosyl cobyrinate a,c diamide. 2 ATP + 2 Cob(II)yrinate a,c diamide + [Reduced NADPH---hemoprotein reductase] <=> 2 Triphosphate + 2 Adenosyl cobyrinate a,c diamide + [Oxidized NADPH---hemoprotein reductase] (R12184, EC 2.5.1.17). Catalysed by cob(I)alamin adenosyltransferase: cobO (ISX51_06440).
2. Adenosyl cobyrinate a,c diamide => Adenosyl cobyrinate hexaamide. Adenosyl cobyrinate a,c diamide + 4 L-Glutamine + 4 ATP + 4 H2O <=> Adenosyl cobyrinate hexaamide + 4 L-Glutamate + 4 Orthophosphate + 4 ADP (R05225, EC 6.3.5.10). Catalysed by adenosylcobyric acid synthase: ISX51_18695.
3. Adenosyl cobyrinate hexaamide => Adenosyl cobinamide. ATP + Adenosyl cobyrinate hexaamide + (R)-1-Aminopropan-2-ol <=> ADP + Orthophosphate + Adenosyl cobinamide (R07302, EC 6.3.1.10). Catalysed by adenosylcobinamide-phosphate synthase: ISX51_09385.
4. Adenosyl cobinamide => Adenosyl cobinamide phosphate. Adenosyl cobinamide + ATP <=> Adenosyl cobinamide phosphate + ADP (R05221, EC 2.7.1.156). Catalysed by adenosylcobinamide kinase / adenosylcobinamide-phosphate guanylyltransferase: cobU (ISX51_14105). Alternatively: Adenosyl cobinamide + GTP <=> Adenosyl cobinamide phosphate + GDP (R06558, EC 2.7.1.156). Catalysed by adenosylcobinamide kinase / adenosylcobinamide-phosphate guanylyltransferase: cobU.
  Alternative to steps 3-4: Adenosyl cobyrinate hexaamide => Adenosyl cobinamide phosphate. Adenosyl cobyrinate hexaamide + D-1-Aminopropan-2-ol O-phosphate + ATP <=> Adenosyl cobinamide phosphate + ADP + Orthophosphate (R06529, EC 6.3.1.10). Catalysed by adenosylcobinamide-phosphate synthase: ISX51_09385.
5. Adenosyl cobinamide phosphate => Adenosine-GDP-cobinamide. Adenosyl cobinamide phosphate + GTP <=> Adenosine-GDP-cobinamide + Diphosphate (R05222, EC 2.7.7.62). Catalysed by adenosylcobinamide kinase / adenosylcobinamide-phosphate guanylyltransferase: cobU.
6. New starting compound: Dimethylbenzimidazole => N1-(5-Phospho-alpha-D-ribosyl)-5,6-dimethylbenzimidazole. Nicotinate D-ribonucleotide + Dimethylbenzimidazole <=> Nicotinate + N1-(5-Phospho-alpha-D-ribosyl)-5,6-dimethylbenzimidazole + H+ (R04148, EC 2.4.2.21). Catalysed by nicotinate-nucleotide--dimethylbenzimidazole phosphoribosyltransferase: cobT (ISX51_14095).
7. N1-(5-Phospho-alpha-D-ribosyl)-5,6-dimethylbenzimidazole => alpha-Ribazole. N1-(5-Phospho-alpha-D-ribosyl)-5,6-dimethylbenzimidazole + H2O <=> alpha-Ribazole + Orthophosphate (R04594, EC 3.1.3.73). Catalysed by alpha-ribazole phosphatase: ISX51_14110.
8. Adenosine-GDP-cobinamide + alpha-Ribazole => Cobamide coenzyme. Cobamide coenzyme + GMP <=> Adenosine-GDP-cobinamide + alpha-Ribazole (R05223, EC 2.7.8.26). Catalysed by adenosylcobinamide-GDP ribazoletransferase: ISX51_14100.

Riboflavin biosynthesis, plants and bacteria, GTP => riboflavin/FMN/FAD (module M00125, complete in this genome)
1. GTP => 2,5-Diamino-6-(5-phospho-D-ribosylamino)pyrimidin-4(3H)-one. GTP + 4 H2O <=> Formate + 2,5-Diamino-6-(5-phospho-D-ribosylamino)pyrimidin-4(3H)-one + 2 Orthophosphate (R00425, EC 3.5.4.25). Catalysed by GTP cyclohydrolase II: ISX51_07430; 3,4-dihydroxy 2-butanone 4-phosphate synthase / GTP cyclohydrolase II: ribBA (ISX51_04865).
2. 2,5-Diamino-6-(5-phospho-D-ribosylamino)pyrimidin-4(3H)-one => 5-Amino-6-(5'-phosphoribosylamino)uracil. 2,5-Diamino-6-(5-phospho-D-ribosylamino)pyrimidin-4(3H)-one + H2O <=> 5-Amino-6-(5'-phosphoribosylamino)uracil + Ammonia (R03459, EC 3.5.4.26). Catalysed by diaminohydroxyphosphoribosylaminopyrimidine deaminase / 5-amino-6-(5-phosphoribosylamino)uracil reductase: ribD (ISX51_04855).
3. 5-Amino-6-(5'-phosphoribosylamino)uracil => 5-Amino-6-(5'-phospho-D-ribitylamino)uracil. 5-Amino-6-(5'-phospho-D-ribitylamino)uracil + NADP+ <=> 5-Amino-6-(5'-phosphoribosylamino)uracil + NADPH + H+ (R03458, EC 1.1.1.193). Catalysed by diaminohydroxyphosphoribosylaminopyrimidine deaminase / 5-amino-6-(5-phosphoribosylamino)uracil reductase: ribD.
4. 5-Amino-6-(5'-phospho-D-ribitylamino)uracil => 5-Amino-6-(1-D-ribitylamino)uracil. 5-Amino-6-(5'-phospho-D-ribitylamino)uracil + H2O <=> 5-Amino-6-(1-D-ribitylamino)uracil + Orthophosphate (R07280, EC 3.1.3.104). Catalysed by FMN hydrolase / 5-amino-6-(5-phospho-D-ribitylamino)uracil phosphatase: yigB (ISX51_03190).
5. New starting compound: D-Ribulose 5-phosphate => L-3,4-Dihydroxybutan-2-one 4-phosphate. D-Ribulose 5-phosphate <=> L-3,4-Dihydroxybutan-2-one 4-phosphate + Formate (R07281, EC 4.1.99.12). Catalysed by 3,4-dihydroxy 2-butanone 4-phosphate synthase: ribB (ISX51_21410); 3,4-dihydroxy 2-butanone 4-phosphate synthase / GTP cyclohydrolase II: ribBA.
6. 5-Amino-6-(1-D-ribitylamino)uracil + L-3,4-Dihydroxybutan-2-one 4-phosphate => 6,7-Dimethyl-8-(D-ribityl)lumazine. 5-Amino-6-(1-D-ribitylamino)uracil + L-3,4-Dihydroxybutan-2-one 4-phosphate <=> 6,7-Dimethyl-8-(D-ribityl)lumazine + 2 H2O + Orthophosphate (R04457, EC 2.5.1.78). Catalysed by 6,7-dimethyl-8-ribityllumazine synthase: ribE (ISX51_04870).
7. 6,7-Dimethyl-8-(D-ribityl)lumazine => Riboflavin. 2 6,7-Dimethyl-8-(D-ribityl)lumazine <=> Riboflavin + 5-Amino-6-(1-D-ribitylamino)uracil (R00066, EC 2.5.1.9). Catalysed by riboflavin synthase: ISX51_04860, ISX51_15165.
8. Riboflavin => FMN. ATP + Riboflavin <=> ADP + FMN (R00549, EC 2.7.1.26). Catalysed by riboflavin kinase / FMN adenylyltransferase: ribF (ISX51_09640).
9. FMN => FAD. ATP + FMN <=> Diphosphate + FAD (R00161, EC 2.7.7.2). Catalysed by riboflavin kinase / FMN adenylyltransferase: ribF.

Menaquinone biosynthesis, chorismate (+ polyprenyl-PP) => menaquinol (module M00116, complete in this genome)
1. Chorismate <=> Isochorismate (R01717, EC 5.4.4.2). Catalysed by menaquinone-specific isochorismate synthase: ISX51_11565.
2. Isochorismate => 2-Succinyl-5-enolpyruvyl-6-hydroxy-3-cyclohexene-1-carboxylate. Isochorismate + 2-Oxoglutarate <=> 2-Succinyl-5-enolpyruvyl-6-hydroxy-3-cyclohexene-1-carboxylate + CO2 (R08165, EC 2.2.1.9). Catalysed by 2-succinyl-5-enolpyruvyl-6-hydroxy-3-cyclohexene-1-carboxylate synthase: menD (ISX51_11570).
3. 2-Succinyl-5-enolpyruvyl-6-hydroxy-3-cyclohexene-1-carboxylate => (1R,6R)-6-Hydroxy-2-succinylcyclohexa-2,4-diene-1-carboxylate. 2-Succinyl-5-enolpyruvyl-6-hydroxy-3-cyclohexene-1-carboxylate <=> (1R,6R)-6-Hydroxy-2-succinylcyclohexa-2,4-diene-1-carboxylate + Pyruvate (R08166, EC 4.2.99.20). Catalysed by 2-succinyl-6-hydroxy-2,4-cyclohexadiene-1-carboxylate synthase: menH (ISX51_11575).
4. (1R,6R)-6-Hydroxy-2-succinylcyclohexa-2,4-diene-1-carboxylate => 2-Succinylbenzoate. 2-Succinylbenzoate + H2O <=> (1R,6R)-6-Hydroxy-2-succinylcyclohexa-2,4-diene-1-carboxylate (R04031, EC 4.2.1.113). Catalysed by o-succinylbenzoate synthase: menC (ISX51_11585).
5. 2-Succinylbenzoate => 2-Succinylbenzoyl-CoA. ATP + 2-Succinylbenzoate + CoA <=> AMP + Diphosphate + 2-Succinylbenzoyl-CoA (R04030, EC 6.2.1.26). Catalysed by o-succinylbenzoate---CoA ligase: menE (ISX51_11590).
6. 2-Succinylbenzoyl-CoA => 1,4-Dihydroxy-2-naphthoyl-CoA. 2-Succinylbenzoyl-CoA <=> 1,4-Dihydroxy-2-naphthoyl-CoA + H2O (R07263, EC 4.1.3.36). Catalysed by naphthoate synthase: menB (ISX51_11580).
7. 1,4-Dihydroxy-2-naphthoyl-CoA => 1,4-Dihydroxy-2-naphthoate. 1,4-Dihydroxy-2-naphthoyl-CoA + H2O <=> 1,4-Dihydroxy-2-naphthoate + CoA (R07262, EC 3.1.2.28). Catalysed by 1,4-dihydroxy-2-naphthoyl-CoA hydrolase: ISX51_19090.
8. 1,4-Dihydroxy-2-naphthoate + all-trans-Polyprenyl diphosphate => Demethylmenaquinol. all-trans-Polyprenyl diphosphate + 1,4-Dihydroxy-2-naphthoate <=> Demethylmenaquinol + Diphosphate + CO2 (R10757, EC 2.5.1.74). Catalysed by 1,4-dihydroxy-2-naphthoate polyprenyltransferase: ISX51_02750.
9. Demethylmenaquinol => Menaquinol. Demethylmenaquinol + S-Adenosyl-L-methionine <=> Menaquinol + S-Adenosyl-L-homocysteine (R09736, EC 2.1.1.163). Catalysed by demethylmenaquinone methyltransferase / 2-methoxy-6-polyprenyl-1,4-benzoquinol methylase: ubiE (ISX51_01075).

Ubiquinone biosynthesis, prokaryotes, chorismate (+ polyprenyl-PP) => ubiquinol (module M00117, complete in this genome)
1. Chorismate <=> 4-Hydroxybenzoate. 4-Hydroxybenzoate + Pyruvate <=> Chorismate (R01302, EC 4.1.3.40). Catalysed by chorismate lyase: ISX51_03335.
2. 4-Hydroxybenzoate + all-trans-Polyprenyl diphosphate => 4-Hydroxy-3-polyprenylbenzoate. all-trans-Polyprenyl diphosphate + 4-Hydroxybenzoate <=> 4-Hydroxy-3-polyprenylbenzoate + Diphosphate (R05000, EC 2.5.1.39). Catalysed by 4-hydroxybenzoate polyprenyltransferase: ubiA (ISX51_03340).
3. 4-Hydroxy-3-polyprenylbenzoate => 2-Polyprenylphenol. 2-Polyprenylphenol + CO2 <=> 4-Hydroxy-3-polyprenylbenzoate (R04985, EC 4.1.1.98). Catalysed by 4-hydroxy-3-polyprenylbenzoate decarboxylase: ubiD (ISX51_01885); flavin prenyltransferase: ISX51_02115.
4. 2-Polyprenylphenol => 2-Polyprenyl-6-hydroxyphenol. 2-Polyprenylphenol + NADPH + H+ + Oxygen <=> 2-Polyprenyl-6-hydroxyphenol + NADP+ + H2O (R08768, EC 1.14.13.240). Catalysed by 2-polyprenylphenol 6-hydroxylase: ISX51_03700.
5. 2-Polyprenyl-6-hydroxyphenol => 2-Polyprenyl-6-methoxyphenol. 2-Polyprenyl-6-hydroxyphenol + S-Adenosyl-L-methionine <=> 2-Polyprenyl-6-methoxyphenol + S-Adenosyl-L-homocysteine (R08769, EC 2.1.1.222). Catalysed by 2-polyprenyl-6-hydroxyphenyl methylase / 3-demethylubiquinone-9 3-methyltransferase: ubiG (ISX51_07370).
6. 2-Polyprenyl-6-methoxyphenol => 2-Methoxy-6-all-trans-polyprenyl-1,4-benzoquinol. 2-Polyprenyl-6-methoxyphenol + Oxygen <=> 2-Methoxy-6-all-trans-polyprenyl-1,4-benzoquinol + H2O (R12658, EC 1.14.13.-). Catalysed by 2-octaprenyl-6-methoxyphenol hydroxylase: ubiH (ISX51_03695).
7. 2-Methoxy-6-all-trans-polyprenyl-1,4-benzoquinol => 5-Methoxy-2-methyl-3-(all-trans-polyprenyl)benzene-1,4-diol. S-Adenosyl-L-methionine + 2-Methoxy-6-all-trans-polyprenyl-1,4-benzoquinol <=> S-Adenosyl-L-homocysteine + 5-Methoxy-2-methyl-3-(all-trans-polyprenyl)benzene-1,4-diol (R09737, EC 2.1.1.201). Catalysed by demethylmenaquinone methyltransferase / 2-methoxy-6-polyprenyl-1,4-benzoquinol methylase: ubiE.
8. 5-Methoxy-2-methyl-3-(all-trans-polyprenyl)benzene-1,4-diol => 3-Demethylubiquinol. 5-Methoxy-2-methyl-3-(all-trans-polyprenyl)benzene-1,4-diol + Reduced acceptor + Oxygen <=> 3-Demethylubiquinol + Acceptor + H2O (R12067, EC 1.14.99.60). Catalysed by 3-demethoxyubiquinol 3-hydroxylase: ISX51_10655.
9. 3-Demethylubiquinol => Ubiquinol. S-Adenosyl-L-methionine + 3-Demethylubiquinol <=> S-Adenosyl-L-homocysteine + Ubiquinol (R12657, EC 2.1.1.64). Catalysed by 2-polyprenyl-6-hydroxyphenyl methylase / 3-demethylubiquinone-9 3-methyltransferase: ubiG.

Tetrahydrofolate biosynthesis, GTP => THF (module M00126, complete in this genome)
1. GTP => Formamidopyrimidine nucleoside triphosphate. GTP + H2O <=> Formamidopyrimidine nucleoside triphosphate (R00428, EC 3.5.4.16). Catalysed by GTP cyclohydrolase IA: folE (ISX51_13660), folE (ISX51_17695).
2. Formamidopyrimidine nucleoside triphosphate => 2,5-Diaminopyrimidine nucleoside triphosphate. Formamidopyrimidine nucleoside triphosphate + H2O <=> 2,5-Diaminopyrimidine nucleoside triphosphate + Formate (R05046, EC 3.5.4.16). Catalysed by GTP cyclohydrolase IA: folE.
3. 2,5-Diaminopyrimidine nucleoside triphosphate <=> 2,5-Diamino-6-(5'-triphosphoryl-3',4'-trihydroxy-2'-oxopentyl)-amino-4-oxopyrimidine (R05048, EC 3.5.4.16). Catalysed by GTP cyclohydrolase IA: folE.
4. 2,5-Diamino-6-(5'-triphosphoryl-3',4'-trihydroxy-2'-oxopentyl)-amino-4-oxopyrimidine => 7,8-Dihydroneopterin 3'-triphosphate. 7,8-Dihydroneopterin 3'-triphosphate + H2O <=> 2,5-Diamino-6-(5'-triphosphoryl-3',4'-trihydroxy-2'-oxopentyl)-amino-4-oxopyrimidine (R04639, EC 3.5.4.16). Catalysed by GTP cyclohydrolase IA: folE.
5. 7,8-Dihydroneopterin 3'-triphosphate => Dihydroneopterin phosphate. 7,8-Dihydroneopterin 3'-triphosphate + H2O <=> Dihydroneopterin phosphate + Diphosphate (R04638, EC 3.6.1.67). Catalysed by dihydroneopterin triphosphate diphosphatase: ISX51_21075.
6. Dihydroneopterin phosphate => 7,8-Dihydroneopterin. Reaction R04621. No gene is listed for this step.
  Alternative to steps 5-6: 7,8-Dihydroneopterin 3'-triphosphate => 7,8-Dihydroneopterin. 7,8-Dihydroneopterin 3'-triphosphate + 3 H2O <=> 7,8-Dihydroneopterin + 3 Orthophosphate (R04620, EC 3.1.3.1). Catalysed by alkaline phosphatase: ISX51_05990.
7. 7,8-Dihydroneopterin => 6-(Hydroxymethyl)-7,8-dihydropterin. 7,8-Dihydroneopterin <=> Glycolaldehyde + 6-(Hydroxymethyl)-7,8-dihydropterin (R03504, EC 4.1.2.25). Catalysed by 7,8-dihydroneopterin aldolase/epimerase/oxygenase: folB (ISX51_09075).
8. 6-(Hydroxymethyl)-7,8-dihydropterin => 6-Hydroxymethyl-7,8-dihydropterin diphosphate. ATP + 6-(Hydroxymethyl)-7,8-dihydropterin <=> AMP + 6-Hydroxymethyl-7,8-dihydropterin diphosphate (R03503, EC 2.7.6.3). Catalysed by 2-amino-4-hydroxy-6-hydroxymethyldihydropteridine diphosphokinase: folK (ISX51_04145), folK (ISX51_09080), folK (ISX51_13670).
9. From the product of step 7: 6-(Hydroxymethyl)-7,8-dihydropterin => Dihydropteroate. 6-(Hydroxymethyl)-7,8-dihydropterin + 4-Aminobenzoate <=> Dihydropteroate + H2O (R03066, EC 2.5.1.15). Catalysed by dihydropteroate synthase: folP (ISX51_04350).
10. From the product of step 8: 6-Hydroxymethyl-7,8-dihydropterin diphosphate => Dihydropteroate. 6-Hydroxymethyl-7,8-dihydropterin diphosphate + 4-Aminobenzoate <=> Diphosphate + Dihydropteroate (R03067, EC 2.5.1.15). Catalysed by dihydropteroate synthase: folP.
11. Dihydropteroate => Dihydrofolate. ATP + Dihydropteroate + L-Glutamate <=> ADP + Orthophosphate + Dihydrofolate (R02237, EC 6.3.2.12, 6.3.2.17). Catalysed by dihydrofolate synthase / folylpolyglutamate synthase: folC (ISX51_05915).
12. Dihydrofolate <=> Tetrahydrofolate. Tetrahydrofolate + NAD+ <=> Dihydrofolate + NADH + H+ (R00936, EC 1.5.1.3). Catalysed by dihydrofolate reductase: folA (ISX51_08890). Alternatively: Tetrahydrofolate + NADP+ <=> Dihydrofolate + NADPH + H+ (R00939, EC 1.5.1.3). Catalysed by dihydrofolate reductase: folA.

Thiamine biosynthesis, prokaryotes, AIR (+ DXP/tyrosine) => TMP/TPP (module M00127, complete in this genome)
1. Sulfur-carrier protein => Adenylyl-[sulfur-carrier protein]. Sulfur-carrier protein + ATP <=> Adenylyl-[sulfur-carrier protein] + Diphosphate (R07459, EC 2.7.7.73). Catalysed by sulfur carrier protein ThiS adenylyltransferase: ISX51_01750.
2. Adenylyl-[sulfur-carrier protein] => Thiocarboxy-[sulfur-carrier protein]. [Enzyme]-S-sulfanylcysteine + Adenylyl-[sulfur-carrier protein] + Reduced acceptor <=> AMP + Thiocarboxy-[sulfur-carrier protein] + [Enzyme]-cysteine + Acceptor (R07461, EC 2.8.1.4). Catalysed by tRNA uracil 4-sulfurtransferase: thiI (ISX51_04920).
3. New starting compound: L-Tyrosine => Iminoglycine. L-Tyrosine + S-Adenosyl-L-methionine + Reduced acceptor <=> Iminoglycine + 4-Cresol + 5'-Deoxyadenosine + L-Methionine + Acceptor (R10246, EC 4.1.99.19). Catalysed by 2-iminoacetate synthase: thiH (ISX51_01765).
4. 1-Deoxy-D-xylulose 5-phosphate + Iminoglycine + Thiocarboxy-[sulfur-carrier protein] => 2-[(2R,5Z)-2-Carboxy-4-methylthiazol-5(2H)-ylidene]ethyl phosphate. 1-Deoxy-D-xylulose 5-phosphate + Iminoglycine + Thiocarboxy-[sulfur-carrier protein] <=> 2-[(2R,5Z)-2-Carboxy-4-methylthiazol-5(2H)-ylidene]ethyl phosphate + Sulfur-carrier protein + 2 H2O (R10247, EC 2.8.1.10). Catalysed by thiazole synthase: ISX51_01760.
5. 2-[(2R,5Z)-2-Carboxy-4-methylthiazol-5(2H)-ylidene]ethyl phosphate => 2-(2-Carboxy-4-methylthiazol-5-yl)ethyl phosphate. Reaction R09977. No gene is listed for this step.
6. New starting compound: Aminoimidazole ribotide => 4-Amino-2-methyl-5-(phosphooxymethyl)pyrimidine. Aminoimidazole ribotide + S-Adenosyl-L-methionine <=> 4-Amino-2-methyl-5-(phosphooxymethyl)pyrimidine + 5'-Deoxyadenosine + L-Methionine + Formate + CO (R03472, EC 4.1.99.17). Catalysed by phosphomethylpyrimidine synthase: thiC (ISX51_01740).
7. 4-Amino-2-methyl-5-(phosphooxymethyl)pyrimidine => 4-Amino-5-hydroxymethyl-2-methylpyrimidine diphosphate. ATP + 4-Amino-2-methyl-5-(phosphooxymethyl)pyrimidine <=> ADP + 4-Amino-5-hydroxymethyl-2-methylpyrimidine diphosphate (R04509, EC 2.7.4.7). Catalysed by hydroxymethylpyrimidine/phosphomethylpyrimidine kinase: thiD (ISX51_17450).
8. 4-Amino-5-hydroxymethyl-2-methylpyrimidine diphosphate + 2-(2-Carboxy-4-methylthiazol-5-yl)ethyl phosphate => Thiamin monophosphate. 4-Amino-5-hydroxymethyl-2-methylpyrimidine diphosphate + 2-(2-Carboxy-4-methylthiazol-5-yl)ethyl phosphate <=> Thiamin monophosphate + Diphosphate + CO2 (R10712, EC 2.5.1.3). Catalysed by thiamine-phosphate pyrophosphorylase: ISX51_01745, thiE (ISX51_17485).
9. Thiamin monophosphate => Thiamin diphosphate. ATP + Thiamin monophosphate <=> ADP + Thiamin diphosphate (R00617, EC 2.7.4.16). Catalysed by thiamine-monophosphate kinase: thiL (ISX51_04880).

Ubiquinone biosynthesis, O2-independent, prokaryotes, chorismate (+ polyprenyl-PP) => ubiquinol (module M00989, complete in this genome)
1. Chorismate <=> 4-Hydroxybenzoate. Reaction R01302 (ISX51_03335), as in step 1 of module M00117.
2. 4-Hydroxybenzoate + all-trans-Polyprenyl diphosphate => 4-Hydroxy-3-polyprenylbenzoate. Reaction R05000 (ubiA), as in step 2 of module M00117.
3. 4-Hydroxy-3-polyprenylbenzoate => 2-Polyprenylphenol. Reaction R04985 (ubiD, ISX51_02115), as in step 3 of module M00117.
4. 2-Polyprenylphenol => 2-Polyprenyl-6-hydroxyphenol. 2-Polyprenylphenol + Prephenate + Acceptor <=> 2-Polyprenyl-6-hydroxyphenol + Phenylpyruvate + CO2 + Reduced acceptor (R13439, EC 1.97.1.15). Catalysed by 2-(all-trans-polyprenyl)phenol 6-hydroxylase (prephenate) UbiU: ISX51_04430; 2-(all-trans-polyprenyl)phenol 6-hydroxylase (prephenate) UbiV: ISX51_04425.
5. 2-Polyprenyl-6-hydroxyphenol => 2-Polyprenyl-6-methoxyphenol. Reaction R08769 (ubiG), as in step 5 of module M00117.
6. 2-Polyprenyl-6-methoxyphenol => 2-Methoxy-6-all-trans-polyprenyl-1,4-benzoquinol. 2-Polyprenyl-6-methoxyphenol + Prephenate + Acceptor <=> 2-Methoxy-6-all-trans-polyprenyl-1,4-benzoquinol + Phenylpyruvate + CO2 + Reduced acceptor (R13440, EC 1.97.1.15). Catalysed by 2-(all-trans-polyprenyl)phenol 6-hydroxylase (prephenate) UbiU: ISX51_04430; 2-(all-trans-polyprenyl)phenol 6-hydroxylase (prephenate) UbiV: ISX51_04425.
7. 2-Methoxy-6-all-trans-polyprenyl-1,4-benzoquinol => 5-Methoxy-2-methyl-3-(all-trans-polyprenyl)benzene-1,4-diol. Reaction R09737 (ubiE), as in step 7 of module M00117.
8. 5-Methoxy-2-methyl-3-(all-trans-polyprenyl)benzene-1,4-diol => 3-Demethylubiquinol. 5-Methoxy-2-methyl-3-(all-trans-polyprenyl)benzene-1,4-diol + Prephenate + Acceptor <=> 3-Demethylubiquinol + Phenylpyruvate + CO2 + Reduced acceptor (R13441, EC 1.97.1.15). Catalysed by 2-(all-trans-polyprenyl)phenol 6-hydroxylase (prephenate) UbiU: ISX51_04430; 2-(all-trans-polyprenyl)phenol 6-hydroxylase (prephenate) UbiV: ISX51_04425.
9. 3-Demethylubiquinol => Ubiquinol. Reaction R12657 (ubiG), as in step 9 of module M00117.

Pyridoxal phosphate biosynthesis, erythrose-4P => pyridoxal-P (module M00124, complete in this genome)
1. D-Erythrose 4-phosphate <=> 4-Phospho-D-erythronate. D-Erythrose 4-phosphate + NAD+ + H2O <=> 4-Phospho-D-erythronate + NADH + H+ (R01825, EC 1.2.1.72). Catalysed by D-erythrose 4-phosphate dehydrogenase: epd (ISX51_03620).
2. 4-Phospho-D-erythronate <=> 2-Oxo-3-hydroxy-4-phosphobutanoate. 4-Phospho-D-erythronate + NAD+ <=> 2-Oxo-3-hydroxy-4-phosphobutanoate + NADH + H+ (R04210, EC 1.1.1.290). Catalysed by erythronate-4-phosphate dehydrogenase: ISX51_05890.
3. 2-Oxo-3-hydroxy-4-phosphobutanoate <=> O-Phospho-4-hydroxy-L-threonine. O-Phospho-4-hydroxy-L-threonine + 2-Oxoglutarate <=> 2-Oxo-3-hydroxy-4-phosphobutanoate + L-Glutamate (R05085, EC 2.6.1.52). Catalysed by phosphoserine aminotransferase: serC (ISX51_13285).
4. O-Phospho-4-hydroxy-L-threonine => 2-Amino-3-oxo-4-phosphonooxybutyrate. O-Phospho-4-hydroxy-L-threonine + NAD+ <=> 2-Amino-3-oxo-4-phosphonooxybutyrate + NADH + H+ (R05681, EC 1.1.1.262). Catalysed by 4-hydroxythreonine-4-phosphate dehydrogenase: pdxA (ISX51_08910).
5. 2-Amino-3-oxo-4-phosphonooxybutyrate => 3-Amino-2-oxopropyl phosphate. 2-Amino-3-oxo-4-phosphonooxybutyrate <=> 3-Amino-2-oxopropyl phosphate + CO2 (R07406, EC 1.1.1.262). Catalysed by 4-hydroxythreonine-4-phosphate dehydrogenase: pdxA.
6. 3-Amino-2-oxopropyl phosphate => Pyridoxine phosphate. 3-Amino-2-oxopropyl phosphate + 1-Deoxy-D-xylulose 5-phosphate <=> Pyridoxine phosphate + Orthophosphate + 2 H2O (R05838, EC 2.6.99.2). Catalysed by pyridoxine 5-phosphate synthase: pdxJ (ISX51_03780).
7. Pyridoxine phosphate => Pyridoxal phosphate. Pyridoxine phosphate + Oxygen <=> Hydrogen peroxide + Pyridoxal phosphate (R00278, EC 1.4.3.5). Catalysed by pyridoxamine 5'-phosphate oxidase: pdxH (ISX51_22820).

De novo pyrimidine biosynthesis, glutamine (+ PRPP) => UMP (module M00051, complete in this genome)
1. L-Glutamine => Carbamoyl phosphate. 2 ATP + L-Glutamine + HCO3- + H2O <=> 2 ADP + Orthophosphate + L-Glutamate + Carbamoyl phosphate (R00575, EC 6.3.5.5). Catalysed by carbamoyl-phosphate synthase large subunit: carB (ISX51_09355); carbamoyl-phosphate synthase small subunit: carA (ISX51_09350).
